# Cardiolipin Biosynthesis CL(18:1(9Z)/20:3(11Z,14Z,17Z)/20:3(11Z,14Z,17Z)/14:0) (SMP0292890)

Organism: Mus musculus
Category: Metabolite Pathway / Metabolic

## Summary
Cardiolipin (CL) is an important component of the inner mitochondrial membrane where it constitutes about 20% of the total lipid composition. It is essential for the optimal function of numerous enzymes that are involved in mitochondrial energy metabolism (Wikipedia). Cardiolipin biosynthesis occurs mainly in the mitochondria, but there also exists an alternative synthesis route for CDP-diacylglycerol that takes place in the endoplasmic reticulum. This second route may supplement this pathway. All membrane-localized enzymes are coloured dark green in the image. First, dihydroxyacetone phosphate (or glycerone phosphate) from glycolysis is used by the cytosolic enzyme glycerol-3-phosphate dehydrogenase [NAD(+)] to synthesize sn-glycerol 3-phosphate. Second, the mitochondrial outer membrane enzyme glycerol-3-phosphate acyltransferase esterifies an acyl-group to the sn-1 position of sn-glycerol 3-phosphate to form 1-acyl-sn-glycerol 3-phosphate (lysophosphatidic acid or LPA). Third, the enzyme 1-acyl-sn-glycerol-3-phosphate acyltransferase converts LPA into phosphatidic acid (PA or 1,2-diacyl-sn-glycerol 3-phosphate) by esterifying an acyl-group to the sn-2 position of the glycerol backbone. PA is then transferred to the inner mitochondrial membrane to continue cardiolipin synthesis. Fourth, magnesium-dependent phosphatidate cytidylyltransferase catalyzes the conversion of PA into CDP-diacylglycerol. Fifth, CDP-diacylglycerol--glycerol-3-phosphate 3-phosphatidyltransferase synthesizes phosphatidylglycerophosphate (PGP). Sixth, phosphatidylglycerophosphatase and protein-tyrosine phosphatase dephosphorylates PGP to form phosphatidylglycerol (PG). Last, cardiolipin synthase catalyzes the synthesis of cardiolipin by transferring a phosphatidyl group from a second CDP-diacylglycerol to PG. It requires a divalent metal cation cofactor.

## Reactions among these elements
1. Dihydroxyacetone phosphate + NADH => Glycerol 3-phosphate + NAD; catalysed by Glycerol-3-phosphate dehydrogenase [NAD(+)], cytoplasmic (Gpd1)
2. Oleoyl-CoA + Glycerol 3-phosphate => Coenzyme A + LysoPA(18:1(9Z)/0:0); catalysed by Glycerol-3-phosphate acyltransferase (Gpam), glycerol-3-phosphate acyltransferase

## Proteins
Glycerol-3-phosphate dehydrogenase [NAD(+)], cytoplasmic (Gpd1, P13707); Glycerol-3-phosphate dehydrogenase [NAD(+)], cytoplasmic (Gpd1, Q5DTS5); 1-Acyl-sn-glycerol-3-phosphate acyltransferase epsilon (Agpat5, Q9D1E8); 1-acyl-sn-glycerol-3-phosphate acyltransferase epsilon (Agpat5, Q8CGN6); Phosphatidate cytidylyltransferase 2 (Cds2, Q99L43); Phosphatidate cytidylyltransferase 2 (Cds2, Q6NSU1); CDP-diacylglycerol--glycerol-3-phosphate 3-phosphatidyltransferase, mitochondrial (Pgs1, Q8BHF7); CDP-diacylglycerol--glycerol-3-phosphate 3-phosphatidyltransferase, mitochondrial (Pgs1, Q8R4R7); Phosphatidylglycerophosphatase and protein-tyrosine phosphatase 1 (Ptpmt1, Q66GT5); Phosphatidylglycerophosphatase and protein-tyrosine phosphatase 1 (Ptpmt1, Q9D622); Glycerol-3-phosphate acyltransferase; Cardiolipin synthase

## Genes in the diagram
Gpam, Crls1

## Metabolites
Coenzyme A; Cytidine monophosphate; Cytidine triphosphate; Dihydroxyacetone phosphate; Eicosatrienoyl-CoA; Glycerol 3-phosphate; Hydrogen Ion; LysoPA(18:1(9Z)/0:0); NAD; NADH; Oleoyl-CoA; PG(16:0/16:0); Phosphate; Pyrophosphate; Water

## References
PMID 3027100, PMID 3755721, PMID 3015943, PMID 1721057, PMID 16682971, PMID 16141072